KBase model GCF_001281465.1: Oxidative Phosphorylation
Organism: Cupriavidus gilardii CR3
9 reactions and 20 genes.
The model file names no subsystems; reactions are grouped by the subsystem or pathway that their identifiers have in BiGG, VMH, KEGG or MetaCyc, so a group may be only a fragment of its pathway.

- FADH2 + Ubiquinone-8 => FAD + H+ + Ubiquinol-8 in the cytosol. succinate dehyrdogenase, encoded by (CR3_RS10220 and CR3_RS10225) or CR3_RS10235 or CR3_RS10230.
- NADH + H+ + 2-Demethylmenaquinone 8 => NAD + 2-Demethylmenaquinol 8 in the cytosol. quinone reductase (EC 1.6.5.2, 1.6.5.3), encoded by CR3_RS07715 and CR3_RS10570 and CR3_RS21490.
- NADH [cytosol] + NADP [cytosol] + 2 H+ [extracellular space] <=> NAD [cytosol] + NADPH [cytosol] + 2 H+ [cytosol]. NAD(P) transhydrogenase (EC 1.6.1.1), encoded by CR3_RS12415 and CR3_RS12420 and CR3_RS12400.
- L-Lactate + Ubiquinone-8 => Pyruvate + Ubiquinol-8 in the cytosol. lactate oxidation (EC 1.1.2.3), encoded by CR3_RS17375.
- Formate [cytosol] + 3 H+ [cytosol] + Ubiquinone-8 [cytosol] => CO2 [cytosol] + 2 H+ [extracellular space] + Ubiquinol-8 [cytosol]. formate dehydrogenase (quinone-8: 2 protons) (EC 1.2.2.1), encoded by CR3_RS02535.
- NADH + H+ + Menaquinone 8 => NAD + Menaquinol 8 in the cytosol. NADH dehydrogenase (menaquinone-8 & 0 protons) (EC 1.6.5.3), encoded by CR3_RS07715 and CR3_RS10570 and CR3_RS21490.
- 2 H+ [cytosol] + Nitrate [cytosol] + Menaquinol 8 [cytosol] <=> H2O [cytosol] + 2 H+ [extracellular space] + Nitrite [cytosol] + Menaquinone 8 [cytosol]. Nitrate reductase (Menaquinol-8), encoded by CR3_RS22840 and CR3_RS22830.
- L-Lactate + Menaquinone 8 => Pyruvate + Menaquinol 8 in the cytosol. L-Lactate dehydrogenase (menaquinone) (EC 1.1.2.3), encoded by CR3_RS17375.
- 0.5 O2 [cytosol] + 2 H+ [cytosol] + Menaquinol 8 [cytosol] => H2O [cytosol] + 2 H+ [extracellular space] + Menaquinone 8 [cytosol]. cytochrome oxidase bd (menaquinol-8: 2 protons), encoded by CR3_RS13440 or CR3_RS13445 or CR3_RS17580 or CR3_RS17335 or CR3_RS10235 or CR3_RS17585 or CR3_RS17575.